A KEGG organism pathway
Organism: Vibrio sp. MA40-2
Projected from a reference pathway through KEGG orthologs, so not all of it need apply to this organism.
Only part of this genome's gene assignments is listed here.

[Reaction sequence 1]
1) Chorismate <=> Prephenate (R01715, EC 5.4.99.5). Catalysed by chorismate mutase / prephenate dehydrogenase: tyrA (ACLKML_14640).
2) Prephenate <=> 3-(4-Hydroxyphenyl)pyruvate. Prephenate + NAD+ <=> 3-(4-Hydroxyphenyl)pyruvate + CO2 + NADH + H+ (R01728, EC 1.3.1.12). Catalysed by chorismate mutase / prephenate dehydrogenase: tyrA.
3) 3-(4-Hydroxyphenyl)pyruvate <=> L-Tyrosine. L-Tyrosine + 2-Oxoglutarate <=> 3-(4-Hydroxyphenyl)pyruvate + L-Glutamate (R00734, EC 2.6.1.9). Catalysed by histidinol-phosphate aminotransferase: hisC (ACLKML_16725).

[Further reactions]
* 2-Dehydro-3-deoxy-D-arabino-heptonate 7-phosphate => 3-Dehydroquinate. 2-Dehydro-3-deoxy-D-arabino-heptonate 7-phosphate <=> 3-Dehydroquinate + Orthophosphate (R03083, EC 4.2.3.4). Catalysed by 3-dehydroquinate synthase: aroB (ACLKML_10920).
* Phenylpyruvate <=> L-Phenylalanine. L-Phenylalanine + 2-Oxoglutarate <=> Phenylpyruvate + L-Glutamate (R00694, EC 2.6.1.9). Catalysed by histidinol-phosphate aminotransferase: hisC.

The pathway described above: Phenylalanine, tyrosine and tryptophan biosynthesis - Vibrio sp. MA40-2
KEGG pathway via00400
Class: Metabolism > Amino acid metabolism
